Folate biosynthesis in Streptococcus pneumoniae R6
Subsystem of Streptococcus pneumoniae R6 (ModelSEED/ProjectNotebooks), a genome-scale metabolic model of Streptococcus pneumoniae R6. It holds 15 reactions and 9 genes.
The model file names no subsystems; reactions are grouped by the subsystem or pathway that their identifiers have in BiGG, VMH, KEGG or MetaCyc, so a group may be only a fragment of its pathway.

1. GTP 7,8-8,9-dihydrolase, EC 3.5.4.16
   GTP + H2O => Formamidopyrimidine nucleoside triphosphate  (cytosol)
   Genes: peg_268

2. Formamidopyrimidine nucleoside triphosphate 7,8-8,9-dihydrolase, EC 3.5.4.16
   H2O + Formamidopyrimidine nucleoside triphosphate <=> H+ + 2,5-Diaminopyrimidine nucleoside triphosphate + Formate  (cytosol)
   Genes: peg_268

3. GTP 7,8-8,9-dihydrolase, EC 3.5.4.16
   2,5-Diaminopyrimidine nucleoside triphosphate <=> 2,5-Diamino-6-(5'-triphosphoryl-3',4'-trihydroxy-2'-oxopentyl)- amino-4-oxopyrimidine  (cytosol)
   Genes: peg_268

4. 2-Amino-4-hydroxy-6-(erythro-1,2,3-trihydroxypropyl), EC 3.5.4.16
   2,5-Diamino-6-(5'-triphosphoryl-3',4'-trihydroxy-2'-oxopentyl)- amino-4-oxopyrimidine => H2O + 7,8-Dihydroneopterin 3'-triphosphate  (cytosol)
   Genes: peg_268

5. 2-Amino-4-hydroxy-6-(erythro-1,2,3-trihydroxypropyl), EC 3.1.3.1
   3 H2O + 7,8-Dihydroneopterin 3'-triphosphate => 3 H+ + 3 Phosphate + Dihydroneopterin  (cytosol)
   Genes: GAP

6. 2-Amino-4-hydroxy-6-(D-erythro-1,2,3-trihydroxypropyl)-7,8-, EC 4.1.2.25
   Dihydroneopterin <=> 6-hydroxymethyl dihydropterin + Glycolaldehyde  (cytosol)
   Genes: peg_269

7. ATP:2-amino-4-hydroxy-6-hydroxymethyl-7,8-dihydropteridine, EC 2.7.6.3
   6-hydroxymethyl dihydropterin + ATP <=> 2-Amino-4-hydroxy-6-hydroxymethyl-7-8-dihydropteridinediphosphate + AMP  (cytosol)
   Genes: peg_269

8. 2-Amino-4-hydroxy-6-hydroxymethyl-7,8-dihydropteridine-, EC 2.5.1.15
   2-Amino-4-hydroxy-6-hydroxymethyl-7-8-dihydropteridinediphosphate + ABEE => Dihydropteroate + PPi  (cytosol)
   Genes: peg_266

9. 7,8-dihydropteroate:L-glutamate ligase (ADP-forming), EC 6.3.2.12, 6.3.2.17
   ATP + Dihydropteroate + L-Glutamate => H+ + Phosphate + Dihydrofolate + ADP  (cytosol)
   Genes: peg_178 or peg_267

10. 2-Amino-4-hydroxy-6-hydroxymethyl-7,8-dihydropteridine:4-, EC 2.5.1.15
   ABEE + 6-hydroxymethyl dihydropterin <=> H2O + Dihydropteroate  (cytosol)
   Genes: peg_266

11. chorismate:L-glutamine aminotransferase, EC 2.6.1.85
   Chorismate + L-Glutamine <=> L-Glutamate + ADC  (cytosol)
   Genes: peg_582 or peg_1634

12. Tetrahydrofolate:L-glutamate gamma-ligase (ADP-forming), EC 6.3.2.17
   ATP + Tetrahydrofolate + L-Glutamate => H+ + THF-L-glutamate + Phosphate + ADP  (cytosol)
   Genes: peg_178 or peg_267

13. 4-amino-4-deoxychorismate pyruvate-lyase, EC 4.1.3.38
   ADC => H+ + ABEE + Pyruvate  (cytosol)
   Genes: peg_582

14. NADH:6,7-dihydropteridine oxidoreductase, EC 1.5.1.34, 1.6.99.7
   H+ + Dihydrobiopterin + NADH <=> Tetrahydrobiopterin + NAD  (cytosol)
   Genes: peg_546

15. NADPH:6,7-dihydropteridine oxidoreductase, EC 1.5.1.34
   H+ + Dihydrobiopterin + NADPH <=> Tetrahydrobiopterin + NADP  (cytosol)
   Genes: peg_546